AGORA2 Escherichia coli KTE235: Sulfur metabolism
Organism: Escherichia coli KTE235
13 reactions and 20 genes.

- S-Alkyl-L-cysteine S-oxide ⇌ 2-aminoacrylic acid + Alkyl sulfenate in the cytosol. S-Alkyl-L-cysteine S-oxide alkyl-sulfenate-lyase, encoded by A195_RS10140 or WP_001513444.1.
- 2 Aryl thiol + Hydroperoxide ⇌ H2O + alcohol + Oxidized thiol-containing reductant (R-S-S-R) in the cytosol. thiol-containing-reductant:hydroperoxide oxidoreductase, encoded by WP_001068682.1.
- Acetoacetate + Coenzyme M + NADP+ ⇌ CO2 + NADPH + 2-(2-Oxopropylthio)ethanesulfonate in the cytosol. 2-mercaptoethanesulfonate,acetoacetate:NADP+ oxidoreductase, encoded by WP_000537432.1.
- H2O + S-Methyl-3-phospho-1-thio-D-glycerate ⇌ H+ + S-Methyl-1-thio-D-glycerate + phosphate in the cytosol. S-Methyl-3-phospho-1-thio-D-glycerate phosphohydrolase, encoded by WP_001031720.1 or A195_RS08420.
- phosphate + Sulfoacetaldehyde → Acetyl phosphate + H+ + Sulfite in the cytosol. Sulfoacetaldehyde acetyltransferase (EC 2.3.3.15), encoded by A195_RS01120 or WP_001285890.1.
- 5 H+ + 3 NADPH + Sulfite → 3 H2O + Hydrogen sulfide + 3 NADP+ in the cytosol. sulfite reductase (NADPH2) (EC 1.8.1.2), encoded by 1181779.3.2705_14.peg or 1181779.3.2706_15.peg.
- 2 Reduced glutathione + thiosulfate(2-) ⇌ Oxidized glutathione + Hydrogen sulfide + Sulfite in the cytosol. Thiosulfate thiol sulfurtransferase, encoded by WP_000144587.1.
- hydrogen cyanide + thiosulfate(2-) ⇌ H+ + Sulfite + thiocyanate in the cytosol. Thiosulfate Sulfurtransferase (EC 2.8.1.1), encoded by A195_RS08225.
- ATP + GTP + H2O + sulfate → 5-adenylyl sulfate(2-) + GDP + phosphate + Diphosphate in the cytosol. Sulfate adenyltransferase (EC 2.7.7.4), encoded by (A195_RS11845 or WP_000372392.1) and A195_RS11850.
- 2-Oxoglutarate + O2 + Taurine → Aminoacetaldehyde + CO2 + H+ + Sulfite + Succinate in the cytosol. Taurine dioxygenase (EC 1.14.11.17), encoded by A195_RS00965.
- Reduced FMN + O2 + Taurine → Aminoacetaldehyde + FMN + H2O + H+ + Sulfite in the cytosol. FMN-dependent monooxygenase taurine, encoded by WP_000055959.1 or A195_RS21670.
- H2O + Phosphoadenosine phosphosulfate + Reduced thioredoxin → AMP + 2 H+ + phosphate + Sulfite + Oxidized thioredoxin in the cytosol. AMP,sulfite:thioredoxin-disulfide oxidoreductase(adenosine-5-phosphosulfate-forming) (EC 1.8.4.10), encoded by unknown gene and A195_RS11795.
- H+ + NADPH + Oxidized thioredoxin ⇌ NADP+ + Reduced thioredoxin in the cytosol. Thioredoxin reductase (EC 1.8.1.9), encoded by A195_RS21905.

Genes: A195_RS10140, WP_001513444.1, WP_001068682.1, WP_000537432.1, WP_001031720.1, A195_RS08420, A195_RS11795, A195_RS01120, WP_001285890.1, A195_RS11845, WP_000372392.1, A195_RS11850, 1181779.3.2705_14.peg, 1181779.3.2706_15.peg, A195_RS00965, WP_000055959.1, A195_RS21670, A195_RS08225, A195_RS21905, WP_000144587.1